Cardiolipin Biosynthesis CL(a-13:0/i-16:0/a-21:0/i-21:0) (SMP0046631, PW047537)

Organism: Homo sapiens
Category: Disease

Description
Cardiolipin (CL) is an important component of the inner mitochondrial membrane where it constitutes about 20% of the total lipid composition. It is essential for the optimal function of numerous enzymes that are involved in mitochondrial energy metabolism. (Wikipedia) Cardiolipin biosynthesis occurs mainly in the mitochondria, but there also exists an alternative synthesis route for CDP-diacylglycerol that takes place in the endoplasmic reticulum. This second route may supplement this pathway. All membrane-localized enzymes are coloured dark green in the image. First, dihydroxyacetone phosphate (or glycerone phosphate) from glycolysis is used by the cytosolic enzyme glycerol-3-phosphate dehydrogenase [NAD(+)] to synthesize sn-glycerol 3-phosphate. Second, the mitochondrial outer membrane enzyme glycerol-3-phosphate acyltransferase esterifies an acyl-group to the sn-1 position of sn-glycerol 3-phosphate to form 1-acyl-sn-glycerol 3-phosphate (lysophosphatidic acid or LPA). Third, the enzyme 1-acyl-sn-glycerol-3-phosphate acyltransferase converts LPA into phosphatidic acid (PA or 1,2-diacyl-sn-glycerol 3-phosphate) by esterifying an acyl-group to the sn-2 position of the glycerol backbone. PA is then transferred to the inner mitochondrial membrane to continue cardiolipin synthesis. Fourth, magnesium-dependent phosphatidate cytidylyltransferase catalyzes the conversion of PA into CDP-diacylglycerol. Fifth, CDP-diacylglycerol--glycerol-3-phosphate 3-phosphatidyltransferase synthesizes phosphatidylglycerophosphate (PGP). Sixth, phosphatidylglycerophosphatase and protein-tyrosine phosphatase dephosphorylates PGP to form phosphatidylglycerol (PG). Last, cardiolipin synthase catalyzes the synthesis of cardiolipin by transferring a phosphatidyl group from a second CDP-diacylglycerol to PG. It requires a divalent metal cation cofactor. Newly synthesized cardiolipins undergo remodeling, a process carried out by the enzyme tafazzin. A mutated tafazzin gene disrupts this post-synthetic remodeling and causes Barth syndrome (BTHS), an X-linked human disease (PMID: 16973164). BTHS patients seem to lack acyl specificity and consequently, many potential cardiolipin species can exist (PMID: 16226238).

Proteins
Phosphatidate cytidylyltransferase 2 (CDS2, O95674); Cardiolipin synthase (CRLS1, Q9UJA2); CDP-diacylglycerol--glycerol-3-phosphate 3-phosphatidyltransferase, mitochondrial (PGS1, Q32NB8); Glycerol-3-phosphate acyltransferase 1, mitochondrial (GPAM, Q9HCL2); Glycerol-3-phosphate dehydrogenase [NAD(+)], cytoplasmic (GPD1, P21695); Phosphatidylglycerophosphatase and protein-tyrosine phosphatase 1 (PTPMT1, Q8WUK0); 1-acyl-sn-glycerol-3-phosphate acyltransferase epsilon (AGPAT5, Q9NUQ2)

Metabolites
Anteisotridecanoyl-CoA; CDP-DG(a-13:0/i-16:0); CDP-DG(a-21:0/i-21:0); CL(a-13:0/i-16:0/a-21:0/i-21:0); Coenzyme A; Cytidine monophosphate; Cytidine triphosphate; Dihydroxyacetone phosphate; Glycerol 3-phosphate; Hydrogen Ion; Isohexadecanoyl-CoA; LPA(a-13:0/0:0); NAD; NADH; PA(a-13:0/i-16:0); PG(a-13:0/i-16:0); PGP(a-13:0/i-16:0); Phosphate; Pyrophosphate; Water

Reactions
1. NADH + Dihydroxyacetone phosphate + Hydrogen Ion => NAD + Glycerol 3-phosphate; catalysed by Glycerol-3-phosphate dehydrogenase [NAD(+)], cytoplasmic (GPD1)
2. Anteisotridecanoyl-CoA + Glycerol 3-phosphate => Coenzyme A + LPA(a-13:0/0:0); catalysed by Glycerol-3-phosphate acyltransferase 1, mitochondrial (GPAM)
3. Isohexadecanoyl-CoA + LPA(a-13:0/0:0) => Coenzyme A + PA(a-13:0/i-16:0); catalysed by 1-acyl-sn-glycerol-3-phosphate acyltransferase epsilon (AGPAT5)
4. Cytidine triphosphate + PA(a-13:0/i-16:0) => CDP-DG(a-13:0/i-16:0) + Pyrophosphate; catalysed by Phosphatidate cytidylyltransferase 2 (CDS2); EC 2.7.7.41
5. CDP-DG(a-13:0/i-16:0) + Glycerol 3-phosphate => Cytidine monophosphate + PGP(a-13:0/i-16:0); catalysed by CDP-diacylglycerol--glycerol-3-phosphate 3-phosphatidyltransferase, mitochondrial (PGS1); EC 2.7.8.5
6. Water + PGP(a-13:0/i-16:0) => Phosphate + PG(a-13:0/i-16:0); catalysed by Phosphatidylglycerophosphatase and protein-tyrosine phosphatase 1 (PTPMT1)
7. CDP-DG(a-21:0/i-21:0) + PG(a-13:0/i-16:0) => Cytidine monophosphate + CL(a-13:0/i-16:0/a-21:0/i-21:0); catalysed by Cardiolipin synthase (CRLS1)

Linked pathways
Glycolysis via Dihydroxyacetone phosphate

References
PMID 16678169, PMID 21173190, PMID 22409430, PMID 18238778, PMID 16460752, PMID 24549054, PMID 7772607, PMID 14702039, PMID 17974005